# Cardiolipin Biosynthesis CL(16:0/18:1(11Z)/18:2(9Z,12Z)/16:0) (SMP0092653, PW093674)

Organism: Rattus norvegicus
Category: Metabolic

## Description
Cardiolipin (CL) is an important component of the inner mitochondrial membrane where it constitutes about 20% of the total lipid composition. It is essential for the optimal function of numerous enzymes that are involved in mitochondrial energy metabolism (Wikipedia). Cardiolipin biosynthesis occurs mainly in the mitochondria, but there also exists an alternative synthesis route for CDP-diacylglycerol that takes place in the endoplasmic reticulum. This second route may supplement this pathway. All membrane-localized enzymes are coloured dark green in the image. First, dihydroxyacetone phosphate (or glycerone phosphate) from glycolysis is used by the cytosolic enzyme glycerol-3-phosphate dehydrogenase [NAD(+)] to synthesize sn-glycerol 3-phosphate. Second, the mitochondrial outer membrane enzyme glycerol-3-phosphate acyltransferase esterifies an acyl-group to the sn-1 position of sn-glycerol 3-phosphate to form 1-acyl-sn-glycerol 3-phosphate (lysophosphatidic acid or LPA). Third, the enzyme 1-acyl-sn-glycerol-3-phosphate acyltransferase converts LPA into phosphatidic acid (PA or 1,2-diacyl-sn-glycerol 3-phosphate) by esterifying an acyl-group to the sn-2 position of the glycerol backbone. PA is then transferred to the inner mitochondrial membrane to continue cardiolipin synthesis. Fourth, magnesium-dependent phosphatidate cytidylyltransferase catalyzes the conversion of PA into CDP-diacylglycerol. Fifth, CDP-diacylglycerol--glycerol-3-phosphate 3-phosphatidyltransferase synthesizes phosphatidylglycerophosphate (PGP). Sixth, phosphatidylglycerophosphatase and protein-tyrosine phosphatase dephosphorylates PGP to form phosphatidylglycerol (PG). Last, cardiolipin synthase catalyzes the synthesis of cardiolipin by transferring a phosphatidyl group from a second CDP-diacylglycerol to PG. It requires a divalent metal cation cofactor.

## Reactions
1. NADH + Dihydroxyacetone phosphate + Hydrogen Ion => NAD + Glycerol 3-phosphate; enzyme: Glycerol-3-phosphate dehydrogenase [NAD(+)], cytoplasmic (Gpd1l)
2. Palmityl-CoA + Glycerol 3-phosphate => Coenzyme A + LPA(16:0/0:0); enzyme: Glycerol-3-phosphate acyltransferase 2, mitochondrial (Gpat2)
3. LPA(16:0/0:0) + cis-Vaccenoyl-CoA => Coenzyme A + PA(16:0/18:1(11Z)); enzyme: 1-acylglycerol-3-phosphate O-acyltransferase 1
4. Transport: PA(16:0/18:1(11Z)) [Mitochondrial Outer Membrane] => PA(16:0/18:1(11Z)) [Mitochondrial Inner Membrane]
5. Cytidine triphosphate + PA(16:0/18:1(11Z)) => CDP-DG(16:0/18:1(11Z)) + Pyrophosphate; enzyme: Phosphatidate cytidylyltransferase (Cds2); EC 2.7.7.41
6. CDP-DG(16:0/18:1(11Z)) + Glycerol 3-phosphate => Cytidine monophosphate + PGP(16:0/18:1(11Z)); enzyme: CDP-diacylglycerol--glycerol-3-phosphate 3-phosphatidyltransferase (Pgs1); EC 2.7.8.5
7. Water + PGP(16:0/18:1(11Z)) => PG(16:0/18:1(11Z)) + Phosphate; enzyme: Phosphatidylglycerophosphatase and protein-tyrosine phosphatase 1 (Ptpmt1)
8. CDP-DG(18:2(9Z,12Z)/16:0) + PG(16:0/18:1(11Z)) => Cytidine monophosphate + CL(16:0/18:1(11Z)/18:2(9Z,12Z)/16:0); enzyme: Cardiolipin synthase (CMP-forming) (Crls1)

## Linked pathways
Glycolysis via Dihydroxyacetone phosphate

## Proteins
Phosphatidate cytidylyltransferase (Cds2, G3V8W2); Phosphatidylglycerophosphatase and protein-tyrosine phosphatase 1 (Ptpmt1, G3V7B6); CDP-diacylglycerol--glycerol-3-phosphate 3-phosphatidyltransferase (Pgs1, D4A5W8); Cardiolipin synthase (CMP-forming) (Crls1, Q5U2V5); Glycerol-3-phosphate dehydrogenase [NAD(+)] (Gpd1l, D3ZAP9); Glycerol-3-phosphate acyltransferase 2, mitochondrial (Gpat2, D3ZI76); 1-acylglycerol-3-phosphate O-acyltransferase 1

## Metabolites
CDP-DG(16:0/18:1(11Z)); CDP-DG(18:2(9Z,12Z)/16:0); CL(16:0/18:1(11Z)/18:2(9Z,12Z)/16:0); Coenzyme A; Cytidine monophosphate; Cytidine triphosphate; Dihydroxyacetone phosphate; Glycerol 3-phosphate; Hydrogen Ion; LPA(16:0/0:0); NAD; NADH; PA(16:0/18:1(11Z)); PG(16:0/18:1(11Z)); PGP(16:0/18:1(11Z)); Palmityl-CoA; Phosphate; Pyrophosphate; Water; cis-Vaccenoyl-CoA